One subsystem of Path2Models BMID000000141485, a genome-scale metabolic model of Rickettsia typhi str. B9991CWPP: 7 reactions and 5 genes.
The model assigns no subsystems; reactions are grouped by the KEGG pathway of their KEGG reaction, so a group may be only a fragment of its pathway. Arrows are two-way because the pipeline did not curate directions.

1. UDP-N-acetyl-D-glucosamine 2-epimerase, EC 3.2.1.-, 3.2.1.183, 5.1.3.14
   H2O + UDP-N-acetyl-alpha-D-glucosamine(2-) <-> H(+) + UDP + N-acetyl-alpha-D-mannosamine  (intracellular)
   Genes: RTB9991CWPP_01590

2. D-mannose 6-phosphate 1,6-phosphomutase, EC 5.4.2.8
   alpha-D-mannose 1-phosphate(2-) <-> D-mannopyranose 6-phosphate(2-)  (intracellular)
   Genes: RTB9991CWPP_02415

3. UDP-N-acetyl-D-glucosamine 2-epimerase, EC 5.1.3.14
   UDP-N-acetyl-alpha-D-glucosamine(2-) <-> UDP-N-acetyl-alpha-D-mannosamine  (intracellular)
   Genes: RTB9991CWPP_01590

4. Phosphoenolpyruvate:UDP-N-acetyl-D-glucosamine 1-carboxyvinyl-transferase, EC 2.5.1.7
   UDP-N-acetyl-alpha-D-glucosamine(2-) + phosphoenolpyruvate <-> UDP-N-acetyl-3-O-(1-carboxylatovinyl)-alpha-D-glucosamine + phosphate  (intracellular)
   Genes: RTB9991CWPP_02740

5. UDP-N-acetylmuramate:NADP+ oxidoreductase, EC 1.1.1.158
   H(+) + NADH(2-) + UDP-N-acetyl-3-O-(1-carboxylatovinyl)-alpha-D-glucosamine <-> UDP-N-acetyl-alpha-D-muramate + NAD(+)  (intracellular)
   Genes: RTB9991CWPP_01170

6. UDP-glucose:NAD+ 6-oxidoreductase, EC 1.1.1.22
   H2O + UDP-D-glucose(2-) + 2 NAD(+) <-> 3 H(+) + 2 NADH(2-) + UDP-alpha-D-glucuronate(3-)  (intracellular)
   Genes: RTB9991CWPP_03685

7. UDP-N-acetylmuramate:NADP+ oxidoreductase, EC 1.1.1.158
   H(+) + UDP-N-acetyl-3-O-(1-carboxylatovinyl)-alpha-D-glucosamine + NADPH <-> NADP(+) + UDP-N-acetyl-alpha-D-muramate  (intracellular)
   Genes: RTB9991CWPP_01170

Subsystem: Amino sugar and nucleotide sugar metabolism